# Metabolic pathways - Flavobacterium pallidum (part 4 of 6)
KEGG pathway fpal01100
Organism: Flavobacterium pallidum (Prokaryotes > Bacteria > Bacteroidota > Flavobacterium)
Projected from a reference pathway through KEGG orthologs, so not all of it need apply to this organism.

[CMP-Pse5Ac7Ac biosynthesis, UDP-GlcNAc => CMP-Pse5Ac7Ac (module M01007, partly present)]
6) Pseudaminic acid <=> CMP-pseudaminic acid. Reaction R09843. No gene is listed for this step.

[Serine biosynthesis, glycerate-3P => serine (module M00020, partly present)]
1) 3-Phospho-D-glycerate <=> 3-Phosphonooxypyruvate. 3-Phospho-D-glycerate + NAD+ <=> 3-Phosphonooxypyruvate + NADH + H+ (R01513, EC 1.1.1.95). Catalysed by D-3-phosphoglycerate dehydrogenase / 2-oxoglutarate reductase: HYN49_02815, HYN49_06995, HYN49_12225.
2) 3-Phosphonooxypyruvate <=> O-Phospho-L-serine. O-Phospho-L-serine + 2-Oxoglutarate <=> 3-Phosphonooxypyruvate + L-Glutamate (R04173, EC 2.6.1.52). Catalysed by phosphoserine aminotransferase: HYN49_12220.
3) O-Phospho-L-serine <=> L-Serine. Reaction R00582. No gene is listed for this step.

[Polyamine biosynthesis, arginine => agmatine => putrescine => spermidine (module M00133, partly present)]
1) L-Arginine <=> Agmatine. L-Arginine <=> Agmatine + CO2 (R00566, EC 4.1.1.19). Catalysed by arginine decarboxylase: HYN49_13855.
2) Agmatine <=> Putrescine. Reaction R01157. No gene is listed for this step.
3) New starting compound: S-Adenosyl-L-methionine <=> S-Adenosylmethioninamine. Reaction R00178. No gene is listed for this step.
4) S-Adenosylmethioninamine + Putrescine <=> Spermidine. S-Adenosylmethioninamine + Putrescine <=> 5'-Methylthioadenosine + Spermidine (R01920, EC 2.5.1.16). Catalysed by spermidine synthase: HYN49_13910.

[Propanoyl-CoA metabolism, propanoyl-CoA => succinyl-CoA (module M00741, partly present)]
1) Propanoyl-CoA <=> (S)-Methylmalonyl-CoA. Reaction R01859. No gene is listed for this step.
2) (S)-Methylmalonyl-CoA <=> (R)-Methylmalonyl-CoA. (R)-Methylmalonyl-CoA <=> (S)-Methylmalonyl-CoA (R02765, EC 5.1.99.1). Catalysed by methylmalonyl-CoA/ethylmalonyl-CoA epimerase: mce (HYN49_04005).
3) (R)-Methylmalonyl-CoA <=> Succinyl-CoA (R00833, EC 5.4.99.2). Catalysed by methylmalonyl-CoA mutase: HYN49_08070, HYN49_08080.

[Guanine ribonucleotide degradation, GMP => Urate (module M00959, partly present)]
1) GMP <=> Guanosine. GMP + H2O <=> Guanosine + Orthophosphate (R01227, EC 3.1.3.5). Catalysed by 5'-nucleotidase: HYN49_14250; 5'/3'-nucleotidase: HYN49_05905.
2) Guanosine <=> Guanine. Guanosine + Orthophosphate <=> Guanine + alpha-D-Ribose 1-phosphate (R02147, EC 2.4.2.1). Catalysed by purine-nucleoside phosphorylase: HYN49_07480.
3) Guanine <=> Xanthine. Reaction R01676. No gene is listed for this step.
4) Xanthine <=> Urate. Reaction R02103 or R02107. No gene is listed for this step.

[Lutein biosynthesis, plants, lycopene => lutein (module M01040, partly present)]
1) Lycopene <=> delta-Carotene. Reaction R06963. No gene is listed for this step.
2) delta-Carotene <=> alpha-Carotene (R06962, EC 5.5.1.19). Catalysed by lycopene beta-cyclase: HYN49_03435.
3) alpha-Carotene <=> Zeinoxanthin. alpha-Carotene + 2 Reduced ferredoxin + H+ + Oxygen <=> Zeinoxanthin + 2 Oxidized ferredoxin + H2O (R07530, EC 1.14.15.24). Catalysed by beta-carotene 3-hydroxylase: HYN49_07850.
4) Zeinoxanthin <=> Lutein. Reaction R07531. No gene is listed for this step.

[CMP-Leg5Ac7Ac biosynthesis, UDP-BacNAc4NAc => CMP-Leg5Ac7Ac (module M01011, partly present)]
1) UDP-N,N'-diacetylbacillosamine <=> 2,4-Diacetamido-2,4,6-trideoxy-D-mannopyranose. UDP-N,N'-diacetylbacillosamine + H2O <=> UDP + 2,4-Diacetamido-2,4,6-trideoxy-D-mannopyranose (R10187, EC 3.2.1.184). Catalysed by GDP/UDP-N,N'-diacetylbacillosamine 2-epimerase (hydrolysing): neuC (HYN49_06985).
2) 2,4-Diacetamido-2,4,6-trideoxy-D-mannopyranose <=> N,N'-Diacetyllegionaminate. 2,4-Diacetamido-2,4,6-trideoxy-D-mannopyranose + Phosphoenolpyruvate + H2O <=> N,N'-Diacetyllegionaminate + Orthophosphate (R10304, EC 2.5.1.101). Catalysed by N,N'-diacetyllegionaminate synthase: HYN49_06980.
3) N,N'-Diacetyllegionaminate <=> CMP-N,N'-diacetyllegionaminate. Reaction R10182. No gene is listed for this step.

[Further reactions]
(S)-3-Hydroxyhexadecanoyl-CoA <=> 3-Oxopalmitoyl-CoA. (S)-3-Hydroxyhexadecanoyl-CoA + NAD+ <=> 3-Oxopalmitoyl-CoA + NADH + H+ (R04737, EC 1.1.1.35). Catalysed by 3-hydroxyacyl-CoA dehydrogenase: HYN49_10520.
3-Oxopalmitoyl-CoA <=> Tetradecanoyl-CoA + Acetyl-CoA. Tetradecanoyl-CoA + Acetyl-CoA <=> CoA + 3-Oxopalmitoyl-CoA (R03991, EC 2.3.1.16). Catalysed by acetyl-CoA acyltransferase: HYN49_10515.
(S)-3-Hydroxytetradecanoyl-CoA <=> 3-Oxotetradecanoyl-CoA. (S)-3-Hydroxytetradecanoyl-CoA + NAD+ <=> 3-Oxotetradecanoyl-CoA + NADH (R04739, EC 1.1.1.35). Catalysed by 3-hydroxyacyl-CoA dehydrogenase: HYN49_10520.
3-Oxotetradecanoyl-CoA <=> Lauroyl-CoA + Acetyl-CoA. Lauroyl-CoA + Acetyl-CoA <=> CoA + 3-Oxotetradecanoyl-CoA (R03858, EC 2.3.1.16). Catalysed by acetyl-CoA acyltransferase: HYN49_10515.
(S)-3-Hydroxydodecanoyl-CoA <=> 3-Oxododecanoyl-CoA. (S)-3-Hydroxydodecanoyl-CoA + NAD+ <=> 3-Oxododecanoyl-CoA + NADH + H+ (R04741, EC 1.1.1.35). Catalysed by 3-hydroxyacyl-CoA dehydrogenase: HYN49_10520.
3-Oxododecanoyl-CoA <=> Decanoyl-CoA + Acetyl-CoA. Decanoyl-CoA + Acetyl-CoA <=> CoA + 3-Oxododecanoyl-CoA (R04742, EC 2.3.1.16). Catalysed by acetyl-CoA acyltransferase: HYN49_10515.
(S)-Hydroxydecanoyl-CoA <=> 3-Oxodecanoyl-CoA. (S)-Hydroxydecanoyl-CoA + NAD+ <=> 3-Oxodecanoyl-CoA + NADH + H+ (R04743, EC 1.1.1.35). Catalysed by 3-hydroxyacyl-CoA dehydrogenase: HYN49_10520.
3-Oxodecanoyl-CoA <=> Octanoyl-CoA + Acetyl-CoA. Octanoyl-CoA + Acetyl-CoA <=> CoA + 3-Oxodecanoyl-CoA (R03778, EC 2.3.1.16). Catalysed by acetyl-CoA acyltransferase: HYN49_10515.
(S)-3-Hydroxyoctanoyl-CoA <=> 3-Oxooctanoyl-CoA. (S)-3-Hydroxyoctanoyl-CoA + NAD+ <=> 3-Oxooctanoyl-CoA + NADH + H+ (R04745, EC 1.1.1.35). Catalysed by 3-hydroxyacyl-CoA dehydrogenase: HYN49_10520.
3-Oxooctanoyl-CoA <=> Hexanoyl-CoA + Acetyl-CoA. Hexanoyl-CoA + Acetyl-CoA <=> CoA + 3-Oxooctanoyl-CoA (R04747, EC 2.3.1.16). Catalysed by acetyl-CoA acyltransferase: HYN49_10515.
(S)-Hydroxyhexanoyl-CoA <=> 3-Oxohexanoyl-CoA. (S)-Hydroxyhexanoyl-CoA + NAD+ <=> 3-Oxohexanoyl-CoA + NADH + H+ (R04748, EC 1.1.1.35). Catalysed by 3-hydroxyacyl-CoA dehydrogenase: HYN49_10520.
3-Oxohexanoyl-CoA <=> Butanoyl-CoA + Acetyl-CoA. Acetyl-CoA + Butanoyl-CoA <=> CoA + 3-Oxohexanoyl-CoA (R01177, EC 2.3.1.16, 2.3.1.9). Catalysed by acetyl-CoA C-acetyltransferase: HYN49_10665, HYN49_11125; acetyl-CoA acyltransferase: HYN49_10515.
Crotonoyl-CoA <=> (S)-3-Hydroxybutanoyl-CoA. (S)-3-Hydroxybutanoyl-CoA <=> Crotonoyl-CoA + H2O (R03026, EC 4.2.1.150). Catalysed by short-chain-enoyl-CoA hydratase: HYN49_03290.
(S)-3-Hydroxybutanoyl-CoA <=> Acetoacetyl-CoA. (S)-3-Hydroxybutanoyl-CoA + NAD+ <=> Acetoacetyl-CoA + NADH + H+ (R01975, EC 1.1.1.35). Catalysed by 3-hydroxyacyl-CoA dehydrogenase: HYN49_10520.
3-Oxopropanoate <=> 3-Hydroxypropanoate. 3-Hydroxypropanoate + NADP+ <=> 3-Oxopropanoate + NADPH + H+ (R09289, EC 1.1.1.-). Catalysed by 3-hydroxy acid dehydrogenase / malonic semialdehyde reductase: HYN49_02935.
4-Hydroxy-2-oxopentanoate <=> Pyruvate + Acetaldehyde. Acetaldehyde + Pyruvate <=> 4-Hydroxy-2-oxopentanoate (R00750, EC 4.1.3.39). Catalysed by 4-hydroxy 2-oxovalerate aldolase: HYN49_00300.
3-Oxo-OPC8-CoA <=> OPC6-CoA. OPC6-CoA + Acetyl-CoA <=> CoA + 3-Oxo-OPC8-CoA (R07891, EC 2.3.1.16). Catalysed by acetyl-CoA acyltransferase: HYN49_10515.
3-Oxo-OPC6-CoA <=> OPC4-CoA. OPC4-CoA + Acetyl-CoA <=> CoA + 3-Oxo-OPC6-CoA (R07895, EC 2.3.1.16). Catalysed by acetyl-CoA acyltransferase: HYN49_10515.
3-Oxo-OPC4-CoA <=> (+)-7-Isojasmonic acid CoA. (+)-7-Isojasmonic acid CoA + Acetyl-CoA <=> CoA + 3-Oxo-OPC4-CoA (R07899, EC 2.3.1.16). Catalysed by acetyl-CoA acyltransferase: HYN49_10515.
(2S)-Ethylmalonyl-CoA <=> (2R)-Ethylmalonyl-CoA (R09979, EC 5.1.99.1). Catalysed by methylmalonyl-CoA/ethylmalonyl-CoA epimerase: mce.
2-Oxoglutarate <=> L-Glutamate. L-Glutamate + NADP+ + H2O <=> 2-Oxoglutarate + Ammonia + NADPH + H+ (R00248, EC 1.4.1.4). Catalysed by glutamate dehydrogenase (NADP+): HYN49_03060.
D-Erythrose 4-phosphate + Glycerone phosphate <=> Sedoheptulose 1,7-bisphosphate. Sedoheptulose 1,7-bisphosphate <=> Glycerone phosphate + D-Erythrose 4-phosphate (R01829, EC 4.1.2.13). Catalysed by fructose-bisphosphate aldolase, class II: HYN49_06060.
(S)-3-Methyl-2-oxopentanoic acid <=> L-Isoleucine. L-Isoleucine + 2-Oxoglutarate <=> (S)-3-Methyl-2-oxopentanoic acid + L-Glutamate (R02199, EC 2.6.1.42). Catalysed by branched-chain amino acid aminotransferase: HYN49_00800, HYN49_10880, HYN49_14995.
5-Oxopentanoate <=> Glutarate. 5-Oxopentanoate + NAD+ + H2O <=> Glutarate + NADH + H+ (R02401, EC 1.2.1.20). Catalysed by succinate-semialdehyde dehydrogenase / glutarate-semialdehyde dehydrogenase: HYN49_10440.
Glutaryl-CoA <=> Crotonoyl-CoA. Glutaryl-CoA + Electron-transferring flavoprotein <=> Crotonoyl-CoA + Reduced electron-transferring flavoprotein + CO2 (R02488, EC 1.3.8.6). Catalysed by glutaryl-CoA dehydrogenase: HYN49_02020.
L-2-Aminoadipate 6-semialdehyde <=> L-2-Aminoadipate (R13037). Catalysed by L-aminoadipate-semialdehyde dehydrogenase: HYN49_02770.
3-(Imidazol-4-yl)-2-oxopropyl phosphate <=> L-Histidinol phosphate. L-Histidinol phosphate + 2-Oxoglutarate <=> 3-(Imidazol-4-yl)-2-oxopropyl phosphate + L-Glutamate (R03243, EC 2.6.1.9). Catalysed by histidinol-phosphate aminotransferase: HYN49_13940.
Uridine <=> alpha-D-Ribose 1-phosphate. Uridine + Orthophosphate <=> Uracil + alpha-D-Ribose 1-phosphate (R01876, EC 2.4.2.3). Catalysed by uridine phosphorylase: HYN49_11315.
Thiamin monophosphate <=> Thiamin diphosphate. ATP + Thiamin monophosphate <=> ADP + Thiamin diphosphate (R00617, EC 2.7.4.16). Catalysed by thiamine-monophosphate kinase: thiL (HYN49_02925).
2-Methoxy-6-all-trans-polyprenyl-1,4-benzoquinol <=> 5-Methoxy-2-methyl-3-(all-trans-polyprenyl)benzene-1,4-diol. S-Adenosyl-L-methionine + 2-Methoxy-6-all-trans-polyprenyl-1,4-benzoquinol <=> S-Adenosyl-L-homocysteine + 5-Methoxy-2-methyl-3-(all-trans-polyprenyl)benzene-1,4-diol (R09737, EC 2.1.1.201). Catalysed by demethylmenaquinone methyltransferase / 2-methoxy-6-polyprenyl-1,4-benzoquinol methylase: HYN49_06040.
Cob(II)yrinate a,c diamide <=> Adenosyl cobyrinate a,c diamide. 2 ATP + 2 Cob(II)yrinate a,c diamide + [Reduced NADPH---hemoprotein reductase] <=> 2 Triphosphate + 2 Adenosyl cobyrinate a,c diamide + [Oxidized NADPH---hemoprotein reductase] (R12184, EC 2.5.1.17). Catalysed by cob(I)alamin adenosyltransferase: HYN49_08335.
Coproporphyrin III <=> Fe-coproporphyrin III. Fe-coproporphyrin III + 2 H+ <=> Coproporphyrin III + Fe2+ (R11329, EC 4.99.1.9). Catalysed by protoporphyrin/coproporphyrin ferrochelatase: HYN49_03305.
Glycine <=> Iminoglycine. Glycine + Oxygen <=> Iminoglycine + Hydrogen peroxide (R07463, EC 1.4.3.19). Catalysed by glycine oxidase: HYN49_01125.
(Z)-But-2-ene-1,2,3-tricarboxylate <=> (2S,3R)-3-Hydroxybutane-1,2,3-tricarboxylate. (2S,3R)-3-Hydroxybutane-1,2,3-tricarboxylate <=> (Z)-But-2-ene-1,2,3-tricarboxylate + H2O (R04425, EC 4.2.1.99). Catalysed by aconitate hydratase A / 2-methylisocitrate dehydratase: HYN49_00090.
L-Leucine <=> 4-Methyl-2-oxopentanoate. L-Leucine + 2-Oxoglutarate <=> 4-Methyl-2-oxopentanoate + L-Glutamate (R01090, EC 2.6.1.42). Catalysed by branched-chain amino acid aminotransferase: HYN49_00800, HYN49_10880, HYN49_14995.
4-Methyl-2-oxopentanoate + Thiamin diphosphate <=> 3-Methyl-1-hydroxybutyl-ThPP + CO2 (R07601, EC 1.2.4.4). Catalysed by 2-oxoisovalerate dehydrogenase E1 component: HYN49_00795, HYN49_11335.
3-Methyl-1-hydroxybutyl-ThPP + Enzyme N6-(lipoyl)lysine <=> [Dihydrolipoyllysine-residue (2-methylpropanoyl)transferase] S-(3-methylbutanoyl)dihydrolipoyllysine + Thiamin diphosphate (R07602, EC 1.2.4.4). Catalysed by 2-oxoisovalerate dehydrogenase E1 component: HYN49_00795, HYN49_11335.
3-Methylcrotonyl-CoA <=> 3-Methylglutaconyl-CoA. ATP + 3-Methylcrotonyl-CoA + HCO3- <=> ADP + Orthophosphate + 3-Methylglutaconyl-CoA (R04138, EC 6.4.1.4). Catalysed by 3-methylcrotonyl-CoA carboxylase beta subunit: HYN49_11670.
(S)-3-Hydroxy-3-methylglutaryl-CoA <=> Acetoacetate. (S)-3-Hydroxy-3-methylglutaryl-CoA <=> Acetyl-CoA + Acetoacetate (R01360, EC 4.1.3.4). Catalysed by hydroxymethylglutaryl-CoA lyase: HYN49_09770.
Isopenicillin N <=> Penicillin N (R04147, EC 5.1.1.17). Catalysed by isopenicillin-N epimerase: HYN49_06285.
D-Glyceraldehyde 3-phosphate + Pyruvate <=> 1-Deoxy-D-xylulose 5-phosphate. Pyruvate + D-Glyceraldehyde 3-phosphate <=> 1-Deoxy-D-xylulose 5-phosphate + CO2 (R05636, EC 2.2.1.7). Catalysed by 1-deoxy-D-xylulose-5-phosphate synthase: HYN49_02665.
N-Acetyl-L-glutamate 5-semialdehyde <=> N-Acetylornithine. N-Acetylornithine + 2-Oxoglutarate <=> N-Acetyl-L-glutamate 5-semialdehyde + L-Glutamate (R02283, EC 2.6.1.11). Catalysed by acetylornithine/N-succinyldiaminopimelate aminotransferase: HYN49_14680.
Anthraniloyl-CoA <=> 2-Methylquinolin-4-ol. Anthraniloyl-CoA + 2 Malonyl-CoA <=> 2-Methylquinolin-4-ol + 3 CO2 + 3 CoA (R12049, EC 2.3.1.-). Catalysed by acyl carrier protein: HYN49_03195, HYN49_07020, HYN49_11485.
Acetate <=> Acetyl-CoA. ATP + Acetate + CoA <=> AMP + Diphosphate + Acetyl-CoA (R00235, EC 6.2.1.1). Catalysed by acetyl-CoA synthetase: acs (HYN49_11435).
5,10-Methylenetetrahydrofolate <=> 5-Methyltetrahydrofolate. 5-Methyltetrahydrofolate + NAD+ <=> 5,10-Methylenetetrahydrofolate + NADH + H+ (R07168, EC 1.5.1.54). Catalysed by methylenetetrahydrofolate reductase (NADH): metF (HYN49_06125).
2-Oxo-3-hydroxy-4-phosphobutanoate <=> O-Phospho-4-hydroxy-L-threonine. O-Phospho-4-hydroxy-L-threonine + 2-Oxoglutarate <=> 2-Oxo-3-hydroxy-4-phosphobutanoate + L-Glutamate (R05085, EC 2.6.1.52). Catalysed by phosphoserine aminotransferase: HYN49_12220.
3-Amino-2-oxopropyl phosphate <=> Pyridoxine phosphate. 3-Amino-2-oxopropyl phosphate + 1-Deoxy-D-xylulose 5-phosphate <=> Pyridoxine phosphate + Orthophosphate + 2 H2O (R05838, EC 2.6.99.2). Catalysed by pyridoxine 5-phosphate synthase: HYN49_01815.
Pyridoxine phosphate <=> Pyridoxal phosphate. Pyridoxine phosphate + Oxygen <=> Hydrogen peroxide + Pyridoxal phosphate (R00278, EC 1.4.3.5). Catalysed by pyridoxamine 5'-phosphate oxidase: pdxH (HYN49_14075).
D-Glyceraldehyde 3-phosphate <=> 3-Phospho-D-glycerate. D-Glyceraldehyde 3-phosphate + NADP+ + H2O <=> 3-Phospho-D-glycerate + NADPH + H+ (R01058, EC 1.2.1.9). Catalysed by glyceraldehyde-3-phosphate dehydrogenase (NADP+): HYN49_11505.
IMP <=> Inosine. IMP + H2O <=> Inosine + Orthophosphate (R01126, EC 3.1.3.5). Catalysed by 5'-nucleotidase: HYN49_14250; 5'/3'-nucleotidase: HYN49_05905.
AMP <=> Adenosine. AMP + H2O <=> Adenosine + Orthophosphate (R00183, EC 3.1.3.5). Catalysed by 5'-nucleotidase: HYN49_14250; 5'/3'-nucleotidase: HYN49_05905.
Inosine <=> Hypoxanthine. Inosine + Orthophosphate <=> Hypoxanthine + alpha-D-Ribose 1-phosphate (R01863, EC 2.4.2.1). Catalysed by purine-nucleoside phosphorylase: HYN49_07480.
Thiamin monophosphate <=> Thiamine. Thiamin monophosphate + H2O <=> Thiamine + Orthophosphate (R02135, EC 3.1.3.100). Catalysed by ribosome biogenesis GTPase / thiamine phosphate phosphatase: rsgA (HYN49_06180).
Thiamine <=> Thiamin diphosphate. ATP + Thiamine <=> AMP + Thiamin diphosphate (R00619, EC 2.7.6.2). Catalysed by thiamine pyrophosphokinase: HYN49_09675.
2-trans,6-trans-Farnesal <=> Farnesoic acid. 2-trans,6-trans-Farnesal + NAD+ + H2O <=> Farnesoic acid + NADH + H+ (R08146, EC 1.2.1.3). Catalysed by aldehyde dehydrogenase (NAD+): HYN49_10760.
Maleic acid <=> Fumarate (R01087, EC 5.2.1.1). Catalysed by maleate isomerase: HYN49_11365.
(Gal)1 (GlcNAc)2 (S)1 <=> (Gal)1 (GlcNAc)1 (S)1. G13074 + H2O <=> G01391 + N-Acetyl-D-glucosamine (R07809, EC 3.2.1.52). Catalysed by hexosaminidase: HYN49_06070.
(Gal)1 (GlcNAc)2 (S)2 <=> (Gal)1 (GlcNAc)1 (S)1. G13073 + H2O <=> G01391 + N-Acetyl-D-glucosamine 6-sulfate (R07810, EC 3.2.1.52). Catalysed by hexosaminidase: HYN49_06070.
L-Cystathionine <=> L-Cysteine. L-Cystathionine + H2O <=> L-Cysteine + Ammonia + 2-Oxobutanoate (R01001, EC 4.4.1.1). Catalysed by cystathionine gamma-lyase / homocysteine desulfhydrase: HYN49_09540.
7,8-Dihydroneopterin 3'-triphosphate <=> 6-Pyruvoyltetrahydropterin. 7,8-Dihydroneopterin 3'-triphosphate <=> 6-Pyruvoyltetrahydropterin + Triphosphate (R04286, EC 4.2.3.12). Catalysed by 6-pyruvoyltetrahydropterin/6-carboxytetrahydropterin synthase: HYN49_04045, HYN49_07185.
Ammonia <=> L-Glutamine. ATP + L-Glutamate + Ammonia <=> ADP + Orthophosphate + L-Glutamine (R00253, EC 6.3.1.2). Catalysed by glutamine synthetase: HYN49_12705.
Chorismate <=> Anthranilate. Chorismate + Ammonia <=> Anthranilate + Pyruvate + H2O (R00985, EC 4.1.3.27). Catalysed by anthranilate synthase component II: HYN49_09395.
Chorismate <=> Anthranilate. Chorismate + L-Glutamine <=> Anthranilate + Pyruvate + L-Glutamate (R00986, EC 4.1.3.27). Catalysed by anthranilate synthase component II: HYN49_09395.
(2R)-3-Sulfolactate <=> 3-Sulfopyruvate. (2R)-3-Sulfolactate + NAD+ <=> 3-Sulfopyruvate + NADH + H+ (R07136, EC 1.1.1.37). Catalysed by malate dehydrogenase: HYN49_14425.
L-Arginine <=> L-Ornithine + Urea. L-Arginine + H2O <=> L-Ornithine + Urea (R00551, EC 3.5.3.1). Catalysed by arginase: HYN49_00445.
3-Oxopropanoate <=> Acetyl-CoA. 3-Oxopropanoate + CoA + NAD+ <=> Acetyl-CoA + CO2 + NADH + H+ (R00705, EC 1.2.1.18, 1.2.1.27). Catalysed by malonate-semialdehyde dehydrogenase (acetylating) / methylmalonate-semialdehyde dehydrogenase: mmsA (HYN49_04675).
3-Oxopropanoate <=> Acetyl-CoA. 3-Oxopropanoate + CoA + NADP+ <=> Acetyl-CoA + CO2 + NADPH + H+ (R00706, EC 1.2.1.18). Catalysed by malonate-semialdehyde dehydrogenase (acetylating) / methylmalonate-semialdehyde dehydrogenase: mmsA.
4'-Dephosphorylated 1-PEtN-KDO-lipid A <=> H. pylori KDO-lipid A. 4'-Dephosphorylated 1-PEtN-KDO-lipid A + H2O <=> H. pylori KDO-lipid A + (R)-3-(Tetradecanoyloxy)hexadecanoic acid (R12204, EC 3.1.1.-). Catalysed by lipid A 3-O-deacylase: HYN49_04120.
L-Serine <=> Pyruvate. L-Serine <=> Pyruvate + Ammonia (R00220, EC 4.3.1.17). Catalysed by L-serine dehydratase: HYN49_10810.
3-Aminopropanal <=> beta-Alanine. 3-Aminopropanal + NAD+ + H2O <=> beta-Alanine + NADH + H+ (R00904, EC 1.2.1.3). Catalysed by aldehyde dehydrogenase (NAD+): HYN49_10760.
8-Amino-7-(carboxyamino)nonanoate <=> Dethiobiotin. 8-Amino-7-(carboxyamino)nonanoate + ATP <=> Dethiobiotin + ADP + Orthophosphate (R12934, EC 6.3.3.3). Catalysed by dethiobiotin synthetase: bioD.
CDP-4-dehydro-6-deoxy-D-glucose <=> CDP-4-dehydro-3,6-dideoxy-D-glucose. CDP-4-dehydro-3,6-dideoxy-D-glucose + NAD+ + H2O <=> CDP-4-dehydro-6-deoxy-D-glucose + NADH + H+ (R03391, EC 1.17.1.1). Catalysed by CDP-4-dehydro-6-deoxyglucose reductase, E1: HYN49_06915.
CDP-4-dehydro-6-deoxy-D-glucose <=> CDP-4-dehydro-3,6-dideoxy-D-glucose. CDP-4-dehydro-3,6-dideoxy-D-glucose + NADP+ + H2O <=> CDP-4-dehydro-6-deoxy-D-glucose + NADPH + H+ (R03392, EC 1.17.1.1). Catalysed by CDP-4-dehydro-6-deoxyglucose reductase, E1: HYN49_06915.
CDP-3,6-dideoxy-D-glucose <=> CDP-3,6-dideoxy-D-mannose (R04266, EC 5.1.3.10). Catalysed by CDP-paratose 2-epimerase: HYN49_06960.
L-Glutamate + L-Cysteine <=> gamma-L-Glutamyl-L-cysteine. ATP + L-Glutamate + L-Cysteine <=> ADP + Orthophosphate + gamma-L-Glutamyl-L-cysteine (R00894, EC 6.3.2.2). Catalysed by glutamate---cysteine ligase / carboxylate-amine ligase: HYN49_11695.
UDP-2-acetamido-2-deoxy-alpha-D-ribo-hex-3-uluronate <=> UDP-2-acetamido-3-amino-2,3-dideoxy-alpha-D-glucuronate. UDP-2-acetamido-2-deoxy-alpha-D-ribo-hex-3-uluronate + L-Glutamate <=> UDP-2-acetamido-3-amino-2,3-dideoxy-alpha-D-glucuronate + 2-Oxoglutarate (R10141, EC 2.6.1.98). Catalysed by UDP-2-acetamido-2-deoxy-ribo-hexuluronate aminotransferase: HYN49_01695.
N4-Acetylaminobutanal <=> 4-Acetamidobutanoate. N4-Acetylaminobutanal + NAD+ + H2O <=> 4-Acetamidobutanoate + NADH + H+ (R05050, EC 1.2.1.3). Catalysed by aldehyde dehydrogenase (NAD+): HYN49_10760.
(S)-Malate <=> Pyruvate + CO2. (S)-Malate + NADP+ <=> Pyruvate + CO2 + NADPH + H+ (R00216, EC 1.1.1.40). Catalysed by malate dehydrogenase (oxaloacetate-decarboxylating)(NADP+): HYN49_05485.
1-Acyl-sn-glycerol 3-phosphate <=> Phosphatidate. Phosphatidate + CoA <=> 1-Acyl-sn-glycerol 3-phosphate + Acyl-CoA (R02241, EC 2.3.1.51). Catalysed by 1-acyl-sn-glycerol-3-phosphate acyltransferase: HYN49_03230, HYN49_03255.
2,5-Dioxopentanoate <=> 2-Oxoglutarate. 2,5-Dioxopentanoate + NADP+ + H2O <=> 2-Oxoglutarate + NADPH + H+ (R00264, EC 1.2.1.3). Catalysed by aldehyde dehydrogenase (NAD+): HYN49_10760.
Canthaxanthin <=> Phoenicoxanthin. Canthaxanthin + 2 Reduced ferredoxin + H+ + Oxygen <=> Phoenicoxanthin + 2 Oxidized ferredoxin + H2O (R07568, EC 1.14.15.24). Catalysed by beta-carotene 3-hydroxylase: HYN49_07850.
Phoenicoxanthin <=> Astaxanthin. Phoenicoxanthin + 2 Reduced ferredoxin + H+ + Oxygen <=> Astaxanthin + 2 Oxidized ferredoxin + H2O (R07572, EC 1.14.15.24). Catalysed by beta-carotene 3-hydroxylase: HYN49_07850.
1,6-Anhydro-N-acetyl-beta-muramate <=> N-Acetylmuramic acid 6-phosphate. ATP + 1,6-Anhydro-N-acetyl-beta-muramate + H2O <=> ADP + N-Acetylmuramic acid 6-phosphate (R12755, EC 2.7.1.170). Catalysed by anhydro-N-acetylmuramic acid kinase: HYN49_06405.
Chorismate <=> Prephenate (R01715, EC 5.4.99.5). Catalysed by chorismate mutase: HYN49_06135.
Phenylpyruvate <=> L-Phenylalanine. L-Phenylalanine + 2-Oxoglutarate <=> Phenylpyruvate + L-Glutamate (R00694, EC 2.6.1.1, 2.6.1.9). Catalysed by aspartate aminotransferase: HYN49_01640, HYN49_14380; histidinol-phosphate aminotransferase: HYN49_13940.
Succinate semialdehyde <=> Succinate. Succinate semialdehyde + NAD+ + H2O <=> Succinate + NADH + H+ (R00713, EC 1.2.1.16). Catalysed by succinate-semialdehyde dehydrogenase / glutarate-semialdehyde dehydrogenase: HYN49_10440.
Succinate semialdehyde <=> Succinate. Succinate semialdehyde + NADP+ + H2O <=> Succinate + NADPH + H+ (R00714, EC 1.2.1.16, 1.2.1.79). Catalysed by succinate-semialdehyde dehydrogenase / glutarate-semialdehyde dehydrogenase: HYN49_10440.
L-Glutamate 5-semialdehyde <=> L-Glutamate. L-Glutamate 5-semialdehyde + NADP+ + H2O <=> L-Glutamate + NADPH + H+ (R13148, EC 1.2.1.88). Catalysed by 1-pyrroline-5-carboxylate dehydrogenase: pruA (HYN49_01620).
UDP-N-acetyl-alpha-D-glucosamine <=> UDP-N-acetyl-D-mannosamine (R00420, EC 5.1.3.14). Catalysed by UDP-N-acetylglucosamine 2-epimerase (non-hydrolysing): HYN49_03705.
Hexadecanoic acid <=> Palmitoyl-CoA. ATP + Hexadecanoic acid + CoA <=> AMP + Palmitoyl-CoA + Diphosphate (R01280, EC 6.2.1.3). Catalysed by long-chain-fatty-acid---CoA ligase: HYN49_09975.
Ubiquinone + NADH + H+ => Ubiquinol + NAD+. Ubiquinone + NADH + H+ + 4 H+ <=> Ubiquinol + NAD+ + 4 H+ (R11945, EC 7.1.1.2). Catalysed by NADH-quinone oxidoreductase subunit A: HYN49_05635; NADH-quinone oxidoreductase subunit B: HYN49_05640; NADH-quinone oxidoreductase subunit C: HYN49_05645; NADH-quinone oxidoreductase subunit D: HYN49_05650; NADH-quinone oxidoreductase subunit E: HYN49_05655; NADH-quinone oxidoreductase subunit F: HYN49_05660; NADH-quinone oxidoreductase subunit G: HYN49_05665; NADH-quinone oxidoreductase subunit H: HYN49_05670; NADH-quinone oxidoreductase subunit I: HYN49_05675; NADH-quinone oxidoreductase subunit J: HYN49_05680; NADH-quinone oxidoreductase subunit K: HYN49_05685; NADH-quinone oxidoreductase subunit L: HYN49_05690; NADH-quinone oxidoreductase subunit M: HYN49_05695; NADH-quinone oxidoreductase subunit N: HYN49_05700.
D-Ribose 5-phosphate <=> 5-Phospho-alpha-D-ribose 1-diphosphate. ATP + D-Ribose 5-phosphate <=> AMP + 5-Phospho-alpha-D-ribose 1-diphosphate (R01049, EC 2.7.6.1). Catalysed by ribose-phosphate pyrophosphokinase: HYN49_05220.
2-Oxoadipate <=> Glutaryl-CoA. 2-Oxoadipate + CoA + NAD+ <=> Glutaryl-CoA + CO2 + NADH + H+ (R01933, EC 1.2.1.-). Catalysed by dihydrolipoyl dehydrogenase: lpdA; 2-oxoglutarate dehydrogenase E2 component (dihydrolipoamide succinyltransferase): HYN49_00805, HYN49_02360, HYN49_08375.
Malonyl-[acyl-carrier protein] + Hexadecanoyl-[acp] <=> 3-Oxostearoyl-[acp]. Hexadecanoyl-[acp] + Malonyl-[acyl-carrier protein] <=> 3-Oxostearoyl-[acp] + Acyl-carrier protein + CO2 (R07762, EC 2.3.1.179, 2.3.1.41). Catalysed by 3-oxoacyl-[acyl-carrier-protein] synthase I: HYN49_11480; 3-oxoacyl-[acyl-carrier-protein] synthase II: fabF.
3-Oxostearoyl-[acp] <=> (3R)-3-Hydroxyoctadecanoyl-[acyl-carrier protein]. 3-Oxostearoyl-[acp] + NADPH + H+ <=> (3R)-3-Hydroxyoctadecanoyl-[acyl-carrier protein] + NADP+ (R07763, EC 1.1.1.100). Catalysed by 3-oxoacyl-[acyl-carrier protein] reductase: fabG.
(3R)-3-Hydroxyoctadecanoyl-[acyl-carrier protein] <=> (2E)-Octadecenoyl-[acp]. (3R)-3-Hydroxyoctadecanoyl-[acyl-carrier protein] <=> (2E)-Octadecenoyl-[acp] + H2O (R07764, EC 2.3.1.-, 4.2.1.-). Catalysed by 3-hydroxyacyl-[acyl-carrier-protein] dehydratase: HYN49_11475.
(2E)-Octadecenoyl-[acp] <=> Octadecanoyl-[acyl-carrier protein]. (2E)-Octadecenoyl-[acp] + NADH + H+ <=> Octadecanoyl-[acyl-carrier protein] + NAD+ (R07765, EC 1.3.1.9). Catalysed by enoyl-[acyl-carrier protein] reductase II: HYN49_09590.
Links beta-Carotene and Zeaxanthin. beta-Carotene + 4 Reduced ferredoxin + 2 H+ + 2 Oxygen <=> Zeaxanthin + 4 Oxidized ferredoxin + 2 H2O (R09747, EC 1.14.15.24). Catalysed by beta-carotene 3-hydroxylase: HYN49_07850.
CoA <=> Acyl-carrier protein. CoA + Apo-[acyl-carrier protein] <=> Adenosine 3',5'-bisphosphate + Acyl-carrier protein (R01625, EC 2.7.8.-). Catalysed by 4'-phosphopantetheinyl transferase: HYN49_02555.
Acyl-carrier protein <=> Pantetheine 4'-phosphate. Acyl-carrier protein + H2O <=> Pantetheine 4'-phosphate + Apo-[acyl-carrier protein] (R01623, EC 3.1.4.14). Catalysed by acyl carrier protein phosphodiesterase: HYN49_10165.
Hexadecanoyl-[acp] <=> Hexadecenoyl-[acyl-carrier protein]. Hexadecanoyl-[acp] + 2 Reduced ferredoxin + Oxygen + 2 H+ <=> Hexadecenoyl-[acyl-carrier protein] + 2 Oxidized ferredoxin + 2 H2O (R08161, EC 1.14.19.2). Catalysed by acyl-[acyl-carrier protein] desaturase: HYN49_03225.
Acetoacetyl-CoA <=> Acetoacetate. Succinyl-CoA + Acetoacetate <=> Succinate + Acetoacetyl-CoA (R00410, EC 2.8.3.5). Catalysed by 3-oxoacid CoA-transferase subunit A: HYN49_03395; 3-oxoacid CoA-transferase subunit B: HYN49_03390.
Acetoacetyl-CoA <=> (S)-3-Hydroxybutanoyl-CoA. (S)-3-Hydroxybutanoyl-CoA + NADP+ <=> Acetoacetyl-CoA + NADPH + H+ (R01976, EC 1.1.1.157). Catalysed by 3-hydroxybutyryl-CoA dehydrogenase: HYN49_00835, HYN49_08705.
Crotonoyl-CoA <=> Butanoyl-CoA. Butanoyl-CoA + NAD+ <=> Crotonoyl-CoA + NADH + H+ (R01171, EC 1.3.1.44). Catalysed by enoyl-[acyl-carrier protein] reductase / trans-2-enoyl-CoA reductase (NAD+): HYN49_14205.
3-Oxopropanoate <=> beta-Alanine. beta-Alanine + 2-Oxoglutarate <=> 3-Oxopropanoate + L-Glutamate (R00908, EC 2.6.1.55). Catalysed by taurine---2-oxoglutarate transaminase: HYN49_04680.
Propanoyl-CoA <=> 2-Methylacetoacetyl-CoA. Propanoyl-CoA + Acetyl-CoA <=> CoA + 2-Methylacetoacetyl-CoA (R00927, EC 2.3.1.16). Catalysed by acetyl-CoA acyltransferase: HYN49_10515.
L-Glutamate <=> L-Glutamine. L-Glutamine + H2O <=> L-Glutamate + Ammonia (R00256, EC 6.3.5.5). Catalysed by carbamoyl-phosphate synthase large subunit: HYN49_14775; carbamoyl-phosphate synthase small subunit: HYN49_00485.
2-Oxoglutaramate <=> 2-Oxoglutarate. 2-Oxoglutaramate + H2O <=> 2-Oxoglutarate + Ammonia (R00269, EC 3.5.1.3). Catalysed by omega-amidase: HYN49_04235.
L-Glutamate <=> D-Glutamate (R00260, EC 5.1.1.3). Catalysed by glutamate racemase: murI (HYN49_01855).
